Glycerolipid metabolism in Streptococcus pyogenes M1 GAS
Subsystem of 160490.10 (emmamglass/Bacterial_Pathogens_GENRE_Database), a genome-scale metabolic model of Streptococcus pyogenes M1 GAS. It holds 7 reactions and 11 genes.
The model file names no subsystems; reactions are grouped by the subsystem or pathway that their identifiers have in BiGG, VMH, KEGG or MetaCyc, so a group may be only a fragment of its pathway.
Identifiers like spz:M5005_Spy0622 are KEGG genes, often of other species, which seem to stand in for this genome's matching genes.

- Diglucosyl-diacylglycerol + Phosphatidylglycerol <=> Glycerophosphoglycoglycerolipid + 1,2-Diacyl-sn-glycerol in the cytosol. Phosphatidylglycerol:Membrane-Derived-Oligosaccharide-D-Glucose Glycerophosphotransferase (EC 2.7.8.20), encoded by spz:M5005_Spy0622 or carg:RSJ17_13145.
- 1,2-Diacyl-sn-glycerol + ATP <=> 1,2-diacyl-sn-glycerol 3-phosphate + ADP + H+ in the cytosol. ATP:1,2-diacylglycerol 3-phosphotransferase (EC 2.7.1.107), encoded by spy:SPy_0752 or apr:Apre_0330 or spz:M5005_Spy0879.
- CoA + 2 H+ + 1,2-diacyl-sn-glycerol 3-phosphate <=> 1-Acyl-sn-glycerol 3-phosphate + Acyl-CoA in the cytosol. Acyl-Coa:1-Acyl-Sn-Glycerol-3-Phosphate 2-O-Acyltransferase (EC 2.3.1.51), encoded by spz:M5005_Spy1149.
- Glycerol-3-phosphate + Acyl-CoA + H+ <=> 1-Acyl-sn-glycerol 3-phosphate + CoA in the cytosol. acyl-CoA:sn-glycerol-3-phosphate 1-O-acyltransferase (EC 2.3.1.15), encoded by spy:SPy_0908 or spy:SPy_0022.
- Glycerol + ATP <=> ADP + H+ + Glycerol-3-phosphate in the cytosol. ATP:glycerol 3-phosphotransferase (EC 2.7.1.30), encoded by spy:SPy_1684.
- Glycerol-3-phosphate + H2O => Glycerol + Phosphate in the cytosol. Sn-Glycerol-3-Phosphate Phosphohydrolase (EC 3.1.3.21), encoded by vig:BKP57_15180.
- NAD + Glycerol <=> NADH + H+ + Glycerone in the cytosol. Glycerol:Nad+ 2-Oxidoreductase (EC 1.1.1.6), encoded by spy:SPy_2047.

Genes: spy:SPy_0752, apr:Apre_0330, spz:M5005_Spy0879, spy:SPy_0908, spy:SPy_0022, spy:SPy_1684, spz:M5005_Spy0622, carg:RSJ17_13145, vig:BKP57_15180, spz:M5005_Spy1149, spy:SPy_2047